Path2Models BMID000000141484: Histidine metabolism
Organism: Sulfolobus acidocaldarius (strain ATCC 33909 / DSM 639 / JCM 8929 / NBRC 15157 / NCIMB 11770)
11 reactions and 23 genes.
The model assigns no subsystems; reactions are grouped by the KEGG pathway of their KEGG reaction, so a group may be only a fragment of its pathway. Arrows are two-way because the pipeline did not curate directions.

1. 1-(5-phospho-D-ribosyl)-ATP:diphosphate phospho-alpha-D-ribosyl-transferase (MNXR55088_i), EC 2.4.2.17
   ATP + 5-phosphoribosyl diphosphate <-> diphosphate(3-) + 1-(5-phospho-D-ribosyl)-ATP  (intracellular)
   Genes: hisG [Saci_1575] or MetaCyc_GH9J_1547_MONOMER

2. Phosphoribosyl-ATP pyrophosphohydrolase (MNXR4426_i), EC 3.6.1.31
   H(+) + diphosphate(3-) + 1-(5-phosphoribosyl)-5'-AMP <-> 1-(5-phospho-D-ribosyl)-ATP + H2O  (intracellular)
   Genes: hisE [Saci_1580] or MetaCyc_GH9J_1552_MONOMER

3. 5-Amino-2-oxopentanoate:2-oxoglutarate aminotransferase (MNXR31722_i), EC 2.6.1.9
   3-(imidazol-4-yl)-2-oxopropyl phosphate(2-) + L-glutamate <-> L-histidinol phosphate(1-) + 2-oxoglutarate  (intracellular)
   Genes: SACI_RS02200 [Saci_0454] or hisC [Saci_1574] or MetaCyc_GH9J_1546_MONOMER

4. L-Histidinol-phosphate phosphohydrolase (MNXR2969_i), EC 3.1.3.15
   L-histidinol(1+) + phosphate <-> L-histidinol phosphate(1-) + H2O  (intracellular)

5. D-erythro-1-(Imidazol-4-yl)glycerol 3-phosphate hydro-lyase (MNXR3090_i), EC 4.2.1.19
   3-(imidazol-4-yl)-2-oxopropyl phosphate(2-) + H2O <-> D-erythro-1-(imidazol-4-yl)glycerol 3-phosphate(2-)  (intracellular)
   Genes: hisBd [Saci_1577] or MetaCyc_GH9J_1549_MONOMER

6. R04558 (MNXR31741_i), EC 2.4.2.-, 4.1.3.-
   H(+) + D-erythro-1-(imidazol-4-yl)glycerol 3-phosphate(2-) + 5-amino-1-(5-phospho-D-ribosyl)imidazole-4-carboxamide(2-) + L-glutamate <-> 5-[(5-phospho-1-deoxy-D-ribulos-1-ylimino)methylamino]-1-(5-phospho-D-ribosyl)imidazole-4-carboxamide + L-glutamine zwitterion  (intracellular)
   Genes: hisF [Saci_1578] or hisH [Saci_1581] or MetaCyc_GH9J_1550_MONOMER or MetaCyc_GH9J_1553_MONOMER

7. N-(5'-Phospho-D-ribosylformimino)-5-amino-1- (5''-phospho-D-ribosyl)-4-imidazolecarboxamide ketol-isomerase (MNXR4439_i), EC 5.3.1.16
   1-(5-phospho-D-ribosyl)-5-[(5-phospho-D-ribosylamino)methylideneamino]imidazole-4-carboxamide(4-) <-> 5-[(5-phospho-1-deoxy-D-ribulos-1-ylimino)methylamino]-1-(5-phospho-D-ribosyl)imidazole-4-carboxamide  (intracellular)
   Genes: hisA [Saci_1576] or MetaCyc_GH9J_1548_MONOMER

8. 1-(5-phospho-D-ribosyl)-AMP 1,6-hydrolase (MNXR4424_i), EC 3.5.4.19
   1-(5-phospho-D-ribosyl)-5-[(5-phospho-D-ribosylamino)methylideneamino]imidazole-4-carboxamide(4-) <-> 1-(5-phosphoribosyl)-5'-AMP + H2O  (intracellular)
   Genes: hisI [Saci_1582] or MetaCyc_GH9J_1554_MONOMER

9. Imidazole acetaldehyde:NAD+ oxidoreductase (MNXR3098_i), EC 1.2.1.3
   2 H(+) + NADH(2-) + imidazole-4-acetate <-> imidazole-4-acetaldehyde + H2O + NAD(+)  (intracellular)
   Genes: SACI_RS08120 [Saci_1700] or SACI_RS08920 [Saci_1857] or SACI_RS09350 [Saci_1938] or MetaCyc_GH9J_1669_MONOMER

10. L-histidinal:NAD+ oxidoreductase (MNXR59227_i), EC 1.1.1.23
   H2O + L-histidinal + NAD(+) <-> 2 H(+) + NADH(2-) + L-histidine zwitterion  (intracellular)
   Genes: hisD [Saci_1579] or MetaCyc_GH9J_1551_MONOMER

11. L-Histidinol:NAD+ oxidoreductase (MNXR58251_i), EC 1.1.1.23
   H(+) + NADH(2-) + L-histidinal <-> L-histidinol(1+) + NAD(+)  (intracellular)
   Genes: hisD [Saci_1579] or MetaCyc_GH9J_1551_MONOMER